Metabolic pathways - Amphimedon queenslandica (sponge) (part 4 of 8)
KEGG pathway aqu01100
Organism: Amphimedon queenslandica (sponge) (Eukaryotes > Animals > other Metazoa > Poriferans)
Genes are placed on KEGG's reference pathway by orthology. The organism may not use every step.

## beta-Oxidation, peroxisome, tri/dihydroxycholestanoyl-CoA => choloyl/chenodeoxycholoyl-CoA (module M00862, partly present)
7) (24R,25R)-3alpha,7alpha,24-Trihydroxy-5beta-cholestanoyl-CoA <=> 3alpha,7alpha-Dihydroxy-5beta-24-oxocholestanoyl-CoA. (24R,25R)-3alpha,7alpha,24-Trihydroxy-5beta-cholestanoyl-CoA + NAD+ <=> 3alpha,7alpha-Dihydroxy-5beta-24-oxocholestanoyl-CoA + NADH + H+ (R04810, EC 1.1.1.-). Catalysed by (3R)-3-hydroxyacyl-CoA dehydrogenase / 3a,7a,12a-trihydroxy-5b-cholest-24-enoyl-CoA hydratase / enoyl-CoA hydratase 2: 100640903.
8) 3alpha,7alpha-Dihydroxy-5beta-24-oxocholestanoyl-CoA <=> Chenodeoxycholoyl-CoA. Propanoyl-CoA + Chenodeoxycholoyl-CoA <=> CoA + 3alpha,7alpha-Dihydroxy-5beta-24-oxocholestanoyl-CoA (R04811, EC 2.3.1.176). Catalysed by sterol carrier protein 2: 100638133.

## Heme biosynthesis, bacteria, glutamyl-tRNA => coproporphyrin III => heme (module M00926, partly present)
1) L-Glutamyl-tRNA(Glu) <=> (S)-4-Amino-5-oxopentanoate. Reaction R04109. No gene is listed for this step.
2) (S)-4-Amino-5-oxopentanoate <=> 5-Aminolevulinate. Reaction R02272. No gene is listed for this step.
3) 5-Aminolevulinate <=> Porphobilinogen. Reaction R00036 (100636371), as in step 2 of module M00868.
4) Porphobilinogen <=> Hydroxymethylbilane. Reaction R00084 (100632190), as in step 3 of module M00868.
5) Hydroxymethylbilane <=> Uroporphyrinogen III. Reaction R03165 (100634566, 105316007), as in step 4 of module M00868.
6) Uroporphyrinogen III <=> Coproporphyrinogen III. Reaction R03197 (100641727), as in step 5 of module M00868.
7) Coproporphyrinogen III <=> Coproporphyrin III. Coproporphyrinogen III + 3 Oxygen <=> Coproporphyrin III + 3 Hydrogen peroxide (R04178, EC 1.3.3.15). Catalysed by protoporphyrinogen/coproporphyrinogen III oxidase: 100635575.
8) Coproporphyrin III <=> Fe-coproporphyrin III. Fe-coproporphyrin III + 2 H+ <=> Coproporphyrin III + Fe2+ (R11329, EC 4.99.1.9). Catalysed by protoporphyrin/coproporphyrin ferrochelatase: 100636868.
9) Fe-coproporphyrin III <=> Heme. Reaction R11522. No gene is listed for this step.

## Ubiquinone biosynthesis, eukaryotes, 4-hydroxybenzoate + polyprenyl-PP => ubiquinone (module M00128, partly present)
1) 4-Hydroxybenzoate + all-trans-Polyprenyl diphosphate <=> 4-Hydroxy-3-polyprenylbenzoate. all-trans-Polyprenyl diphosphate + 4-Hydroxybenzoate <=> 4-Hydroxy-3-polyprenylbenzoate + Diphosphate (R05000, EC 2.5.1.39). Catalysed by 4-hydroxybenzoate polyprenyltransferase: 100641363.
2) 4-Hydroxy-3-polyprenylbenzoate <=> 3,4-Dihydroxy-5-polyprenylbenzoate. 4-Hydroxy-3-polyprenylbenzoate + 2 Reduced [2Fe-2S] ferredoxin + Oxygen + 2 H+ <=> 3,4-Dihydroxy-5-polyprenylbenzoate + 2 Oxidized [2Fe-2S] ferredoxin + H2O (R08770, EC 1.14.15.45). Catalysed by 4-hydroxy-3-polyprenylbenzoate 5-hydroxylase / 2-methoxy-6-polyprenylphenol 4-hydroxylase: 100634129.
3) 3,4-Dihydroxy-5-polyprenylbenzoate <=> 3-Methoxy-4-hydroxy-5-polyprenylbenzoate. Reaction R08771. No gene is listed for this step.
4) 3-Methoxy-4-hydroxy-5-polyprenylbenzoate <=> 2-Polyprenyl-6-methoxyphenol. 3-Methoxy-4-hydroxy-5-polyprenylbenzoate <=> 2-Polyprenyl-6-methoxyphenol + CO2 (R08772, EC 4.1.1.130). Catalysed by 4-hydroxy-3-methoxy-5-polyprenylbenzoate decarboxylase: 100641802.
5) 2-Polyprenyl-6-methoxyphenol <=> 2-Methoxy-6-all-trans-polyprenyl-1,4-benzoquinol. 2-Polyprenyl-6-methoxyphenol + 2 Reduced [2Fe-2S] ferredoxin + Oxygen + 2 H+ <=> 2-Methoxy-6-all-trans-polyprenyl-1,4-benzoquinol + 2 Oxidized [2Fe-2S] ferredoxin + H2O (R13426, EC 1.14.15.46). Catalysed by 4-hydroxy-3-polyprenylbenzoate 5-hydroxylase / 2-methoxy-6-polyprenylphenol 4-hydroxylase: 100634129.
6) 2-Methoxy-6-all-trans-polyprenyl-1,4-benzoquinol <=> 5-Methoxy-2-methyl-3-(all-trans-polyprenyl)benzene-1,4-diol. S-Adenosyl-L-methionine + 2-Methoxy-6-all-trans-polyprenyl-1,4-benzoquinol <=> S-Adenosyl-L-homocysteine + 5-Methoxy-2-methyl-3-(all-trans-polyprenyl)benzene-1,4-diol (R09737, EC 2.1.1.201). Catalysed by 2-methoxy-6-polyprenyl-1,4-benzoquinol methylase: 100641458.
7) 5-Methoxy-2-methyl-3-(all-trans-polyprenyl)benzene-1,4-diol => 2-Polyprenyl-3-methyl-6-methoxy-1,4-benzoquinone. Reaction R13456. No gene is listed for this step.
8) 2-Polyprenyl-3-methyl-6-methoxy-1,4-benzoquinone <=> 2-Polyprenyl-3-methyl-5-hydroxy-6-methoxy-1,4-benzoquinone. 2-Polyprenyl-3-methyl-6-methoxy-1,4-benzoquinone + NADH + Oxygen <=> 2-Polyprenyl-3-methyl-5-hydroxy-6-methoxy-1,4-benzoquinone + NAD+ + H2O (R13408, EC 1.14.13.253). Catalysed by 3-demethoxyubiquinone 3-hydroxylase (NADH): 100633914, 100636897.
9) 2-Polyprenyl-3-methyl-5-hydroxy-6-methoxy-1,4-benzoquinone <=> Ubiquinone. Reaction R08781. No gene is listed for this step.

## NAD biosynthesis, aspartate => quinolinate => NAD (module M00115, partly present)
1) L-Aspartate <=> Iminoaspartate. L-Aspartate + NAD+ <=> Iminoaspartate + NADH + H+ (R07410, EC 1.4.1.21). Catalysed by aspartate dehydrogenase: 100635018, 100635143. Alternatively: L-Aspartate + NADP+ <=> Iminoaspartate + NADPH + H+ (R07407, EC 1.4.1.21). Catalysed by aspartate dehydrogenase: 100635018, 100635143.
2) Iminoaspartate <=> Quinolinate. Reaction R04292. No gene is listed for this step.
3) Quinolinate <=> Nicotinate D-ribonucleotide. Reaction R03348 (100633013), as in step 7 of module M00912.
4) Nicotinate D-ribonucleotide <=> Deamino-NAD+. Reaction R03005 (100641117), as in step 8 of module M00912.
5) Deamino-NAD+ <=> NAD+. Reaction R00257 (100638335), as in step 9 of module M00912.

## Malonate semialdehyde pathway, propanoyl-CoA => acetyl-CoA (module M00013, partly present)
1) Propanoyl-CoA <=> Propenoyl-CoA. Propanoyl-CoA + Oxygen <=> Propenoyl-CoA + Hydrogen peroxide (R12356, EC 1.3.3.6). Catalysed by acyl-CoA oxidase: 100632079, 100634835, 100636887, 100638349, 100639130, 100641682.
2) Propenoyl-CoA <=> 3-Hydroxypropionyl-CoA. 3-Hydroxypropionyl-CoA <=> Propenoyl-CoA + H2O (R03045, EC 4.2.1.17). Catalysed by enoyl-CoA hydratase: 100633933; enoyl-CoA hydratase / long-chain 3-hydroxyacyl-CoA dehydrogenase: 100631983.
3) 3-Hydroxypropionyl-CoA <=> 3-Hydroxypropanoate. 3-Hydroxypropanoate + CoA <=> 3-Hydroxypropionyl-CoA + H2O (R03158, EC 3.1.2.4). Catalysed by 3-hydroxyisobutyryl-CoA hydrolase: 100633036, 100641036.
4) 3-Hydroxypropanoate <=> 3-Oxopropanoate. Reaction R01608. No gene is listed for this step.
5) 3-Oxopropanoate <=> Acetyl-CoA. 3-Oxopropanoate + CoA + NAD+ <=> Acetyl-CoA + CO2 + NADH + H+ (R00705, EC 1.2.1.18, 1.2.1.27). Catalysed by malonate-semialdehyde dehydrogenase (acetylating) / methylmalonate-semialdehyde dehydrogenase: 100634151. Alternatively: 3-Oxopropanoate + CoA + NADP+ <=> Acetyl-CoA + CO2 + NADPH + H+ (R00706, EC 1.2.1.18). Catalysed by malonate-semialdehyde dehydrogenase (acetylating) / methylmalonate-semialdehyde dehydrogenase: 100634151.

## Tyrosine degradation, tyrosine => homogentisate (module M00044, partly present)
1) L-Tyrosine <=> 3-(4-Hydroxyphenyl)pyruvate. L-Tyrosine + 2-Oxoglutarate <=> 3-(4-Hydroxyphenyl)pyruvate + L-Glutamate (R00734, EC 2.6.1.1, 2.6.1.5). Catalysed by tyrosine aminotransferase: 100635686; aspartate aminotransferase, cytoplasmic: 100631759, 100631884; aspartate aminotransferase, mitochondrial: 100637855, 100639495, 100642104.
2) 3-(4-Hydroxyphenyl)pyruvate <=> Homogentisate. Reaction R02521. No gene is listed for this step.
3) Homogentisate <=> 4-Maleylacetoacetate. Homogentisate + Oxygen <=> 4-Maleylacetoacetate (R02519, EC 1.13.11.5). Catalysed by homogentisate 1,2-dioxygenase: 100634989.
4) 4-Maleylacetoacetate <=> 4-Fumarylacetoacetate (R03181, EC 5.2.1.2). Catalysed by maleylacetoacetate isomerase: 100639769.
5) 4-Fumarylacetoacetate <=> Acetoacetate + Fumarate. Acetoacetate + Fumarate <=> 4-Fumarylacetoacetate + H2O (R01364, EC 3.7.1.2). Catalysed by fumarylacetoacetase: 100639242.

## Lipoic acid biosynthesis, plants and bacteria, octanoyl-ACP => dihydrolipoyl-E2/H (module M00881, partly present)
1) Octanoyl-[acp] <=> [Lipoyl-carrier protein E2]-N6-octanoyl-L-lysine. Octanoyl-[acp] + Lipoyl-carrier protein E2 <=> [Lipoyl-carrier protein E2]-N6-octanoyl-L-lysine + Acyl-carrier protein (R12427, EC 2.3.1.181). Catalysed by lipoyltransferase 1: 100636729, 100641759.
2) [Lipoyl-carrier protein E2]-N6-octanoyl-L-lysine <=> Enzyme N6-(dihydrolipoyl)lysine. [Lipoyl-carrier protein E2]-N6-octanoyl-L-lysine + [Fe-S] cluster scaffold protein carrying a [4Fe-4S]2+ cluster + 2 S-Adenosyl-L-methionine + 2 Reduced [2Fe-2S] ferredoxin + 8 H+ <=> Enzyme N6-(dihydrolipoyl)lysine + [Fe-S] cluster scaffold protein + 2 Hydrogen sulfide + 4 Fe2+ + 2 L-Methionine + 2 5'-Deoxyadenosine + 2 Oxidized [2Fe-2S] ferredoxin (R12423, EC 2.8.1.8). Catalysed by lipoyl synthase: 100636121.
3) From the substrate of step 1: Octanoyl-[acp] <=> [Glycine cleavage system H]-N6-octanoyl-L-lysine. Reaction R12428 (100632570), as in step 1 of module M00883.
4) [Glycine cleavage system H]-N6-octanoyl-L-lysine <=> Dihydrolipoylprotein. Reaction R12424 (100636121), as in step 2 of module M00883.

## Inositol phosphate metabolism, Ins(1,3,4,5)P4 => Ins(1,3,4)P3 => myo-inositol (module M00131, partly present)
1) 1D-myo-Inositol 1,3,4,5-tetrakisphosphate <=> 1D-myo-Inositol 1,3,4-trisphosphate. 1D-myo-Inositol 1,3,4,5-tetrakisphosphate + H2O <=> 1D-myo-Inositol 1,3,4-trisphosphate + Orthophosphate (R03430, EC 3.1.3.56). Catalysed by inositol polyphosphate 5-phosphatase INPP5A: 100631474.
2) 1D-myo-Inositol 1,3,4-trisphosphate <=> D-myo-Inositol 3,4-bisphosphate. 1D-myo-Inositol 1,3,4-trisphosphate + H2O <=> D-myo-Inositol 3,4-bisphosphate + Orthophosphate (R03427, EC 3.1.3.57). Catalysed by inositol polyphosphate 1-phosphatase: 100633510, 100637942.
3) D-myo-Inositol 3,4-bisphosphate <=> 1D-myo-Inositol 3-phosphate. Reaction R04372. No gene is listed for this step.
4) 1D-myo-Inositol 3-phosphate <=> myo-Inositol. 1D-myo-Inositol 3-phosphate + H2O <=> myo-Inositol + Orthophosphate (R01187, EC 3.1.3.25). Catalysed by myo-inositol-1(or 4)-monophosphatase: 100636643.

## O-glycan biosynthesis, mucin type core (module M00056, partly present)
1) [Protein]-L-serine + UDP-N-acetyl-D-galactosamine <=> Tn antigen. UDP-N-acetyl-D-galactosamine + [Protein]-L-serine <=> UDP + Tn antigen (R05907, EC 2.4.1.41). Catalysed by polypeptide N-acetylgalactosaminyltransferase: 100637630, 100640418, 109580436.
2) Tn antigen <=> Thomsen-Friedenreich antigen. Reaction R05908. No gene is listed for this step.
3) Thomsen-Friedenreich antigen <=> (Gal)1 (GalNAc)1 (GlcNAc)1 (Ser/Thr)1. UDP-N-acetyl-D-glucosamine + Thomsen-Friedenreich antigen <=> UDP + G00025 (R05912, EC 2.4.1.102). Catalysed by N-acetylglucosaminyltransferase 3, mucin type: 109589709.
4) From the product of step 1: Tn antigen <=> (GalNAc)1 (GlcNAc)1 (Ser/Thr)1. Reaction R05909. No gene is listed for this step.
5) (GalNAc)1 (GlcNAc)1 (Ser/Thr)1 <=> (GalNAc)1 (GlcNAc)2 (Ser/Thr)1. UDP-N-acetyl-D-glucosamine + G00028 <=> UDP + G00029 (R05915, EC 2.4.1.148). Catalysed by N-acetylglucosaminyltransferase 3, mucin type: 109589709.
6) From the product of step 1: Tn antigen <=> (GalNAc)1 (GlcNAc)1 (Ser/Thr)1. Reaction R05910. No gene is listed for this step.

## Glycosaminoglycan biosynthesis, heparan sulfate backbone (module M00059, partly present)
1) (Gal)2 (GlcA)1 (Xyl)1 (Ser)1 <=> (Gal)2 (GlcA)1 (GlcNAc)1 (Xyl)1 (Ser)1. UDP-N-acetyl-D-glucosamine + G00157 <=> UDP + G00162 (R05930, EC 2.4.1.223). Catalysed by alpha-1,4-N-acetylglucosaminyltransferase EXTL2: 100633921, 100636716, 105313463, 105313464, 105314839, 105316428, 109580906, 109580910; alpha-1,4-N-acetylglucosaminyltransferase EXTL3: 100640795.
2) (Gal)2 (GlcA)1 (GlcNAc)1 (Xyl)1 (Ser)1 <=> (Gal)2 (GlcA)2 (GlcNAc)1 (Xyl)1 (Ser)1. UDP-D-glucuronate + G00162 <=> UDP + G00163 (R05935, EC 2.4.1.225). Catalysed by glucuronyl/N-acetylglucosaminyl transferase EXT1: 100641175; glucuronyl/N-acetylglucosaminyl transferase EXT2: 100636774.
3) (Gal)2 (GlcA)2 (GlcNAc)1 (Xyl)1 (Ser)1 <=> (Gal)2 (GlcA)2 (GlcNAc)2 (Xyl)1 (Ser)1. UDP-N-acetyl-D-glucosamine + G00163 <=> UDP + G00164 (R05936, EC 2.4.1.224). Catalysed by alpha-1,4-N-acetylglucosaminyltransferase EXTL3: 100640795.

## Isoleucine biosynthesis, threonine => 2-oxobutanoate => isoleucine (module M00570, partly present)
1) L-Threonine <=> 2-Oxobutanoate. L-Threonine <=> 2-Oxobutanoate + Ammonia (R00996, EC 4.3.1.19). Catalysed by threonine dehydratase: 100635929; L-serine/L-threonine ammonia-lyase: 100634528.
2) 2-Oxobutanoate <=> (S)-2-Aceto-2-hydroxybutanoate. Reaction R08648. No gene is listed for this step.
3) (S)-2-Aceto-2-hydroxybutanoate => (R)-3-Hydroxy-3-methyl-2-oxopentanoate. Reaction R05069. No gene is listed for this step.
4) (R)-3-Hydroxy-3-methyl-2-oxopentanoate => (R)-2,3-Dihydroxy-3-methylpentanoate. Reaction R05068. No gene is listed for this step.
5) (R)-2,3-Dihydroxy-3-methylpentanoate <=> (S)-3-Methyl-2-oxopentanoic acid. (R)-2,3-Dihydroxy-3-methylpentanoate <=> (S)-3-Methyl-2-oxopentanoic acid + H2O (R05070, EC 4.2.1.9). Catalysed by dihydroxy-acid dehydratase: 100632866.
6) (S)-3-Methyl-2-oxopentanoic acid <=> L-Isoleucine. L-Isoleucine + 2-Oxoglutarate <=> (S)-3-Methyl-2-oxopentanoic acid + L-Glutamate (R02199, EC 2.6.1.42). Catalysed by branched-chain amino acid aminotransferase: 100641810.

## Fatty acid biosynthesis, initiation (module M00082, partly present)
1) Acetyl-CoA <=> Malonyl-CoA. ATP + Acetyl-CoA + HCO3- <=> ADP + Orthophosphate + Malonyl-CoA (R00742, EC 6.4.1.2). Catalysed by acetyl-CoA carboxylase / biotin carboxylase 1: 100640698.
2) Malonyl-CoA <=> Malonyl-[acyl-carrier protein]. Malonyl-CoA + Acyl-carrier protein <=> CoA + Malonyl-[acyl-carrier protein] (R01626, EC 2.3.1.39). Catalysed by [acyl-carrier-protein] S-malonyltransferase: 100634058.
3) From the substrate of step 1: Acetyl-CoA <=> Acetyl-[acyl-carrier protein]. Reaction R01624. No gene is listed for this step.
4) Acetyl-[acyl-carrier protein] + Malonyl-[acyl-carrier protein] <=> Acetoacetyl-[acp]. Acetyl-[acyl-carrier protein] + Malonyl-[acyl-carrier protein] <=> Acetoacetyl-[acp] + CO2 + Acyl-carrier protein (R04355, EC 2.3.1.179). Catalysed by 3-oxoacyl-[acyl-carrier-protein] synthase II: 100641241.

## Betaine degradation, bacteria, betaine => pyruvate (module M00975, partly present)
1) Betaine <=> N,N-Dimethylglycine. Reaction R13016. No gene is listed for this step.
2) N,N-Dimethylglycine <=> Sarcosine. Reaction R01564 or R01565 or R13028. No gene is listed for this step.
3) Sarcosine <=> Glycine. Sarcosine + H2O + Oxygen <=> Glycine + Formaldehyde + Hydrogen peroxide (R00610, EC 1.5.3.1). Catalysed by sarcosine oxidase / L-pipecolate oxidase: 100633263.
4) Glycine <=> L-Serine. Reaction R00945 (100632545), as in step 1 of module M00141.
5) L-Serine <=> Pyruvate. L-Serine <=> Pyruvate + Ammonia (R00220, EC 4.3.1.17, 4.3.1.19). Catalysed by threonine dehydratase: 100635929; L-serine/L-threonine ammonia-lyase: 100634528.

## GABA (gamma-Aminobutyrate) shunt (module M00027, partly present)
1) L-Glutamate <=> 4-Aminobutanoate. L-Glutamate <=> 4-Aminobutanoate + CO2 (R00261, EC 4.1.1.15). Catalysed by glutamate decarboxylase: 109586200.
2) 4-Aminobutanoate <=> Succinate semialdehyde. 4-Aminobutanoate + 2-Oxoglutarate <=> Succinate semialdehyde + L-Glutamate (R01648, EC 2.6.1.19). Catalysed by 4-aminobutyrate aminotransferase / (S)-3-amino-2-methylpropionate transaminase: 100636151, 100637497, 100637622.
3) Succinate semialdehyde <=> Succinate. Reaction R00713 or R00714. No gene is listed for this step.

## GABA biosynthesis, eukaryotes, putrescine => GABA (module M00135, partly present)
1) Putrescine <=> N-Acetylputrescine. Reaction R01156. No gene is listed for this step.
2) N-Acetylputrescine <=> N4-Acetylaminobutanal. N-Acetylputrescine + H2O + Oxygen <=> N4-Acetylaminobutanal + Ammonia + Hydrogen peroxide (R04025, EC 1.4.3.4). Catalysed by monoamine oxidase: 100632498.
3) N4-Acetylaminobutanal <=> 4-Acetamidobutanoate. N4-Acetylaminobutanal + NAD+ + H2O <=> 4-Acetamidobutanoate + NADH + H+ (R05050, EC 1.2.1.3). Catalysed by aldehyde dehydrogenase (NAD+): 100632196, 100635156, 100638181, 100641287, 105312369; aldehyde dehydrogenase family 7 member A1: 100634152, 100639963, 100640016.
4) 4-Acetamidobutanoate <=> 4-Aminobutanoate. Reaction R01987. No gene is listed for this step.

## Sulfoglycolipids biosynthesis, ceramide/1-alkyl-2-acylglycerol => sulfatide/seminolipid (module M00067, partly present)
1) N-Acylsphingosine <=> Galactosylceramide. UDP-alpha-D-galactose + N-Acylsphingosine <=> UDP + Galactosylceramide (R01500, EC 2.4.1.47). Catalysed by ceramide galactosyltransferase: 105315706, 109581221.
2) Galactosylceramide <=> Sulfatide. Reaction R04017. No gene is listed for this step.
3) New starting compound: 1-Alkyl-2-acylglycerol <=> Galactosyl-1-alkyl-2-acylglycerol. 1-Alkyl-2-acylglycerol + UDP-alpha-D-galactose <=> Galactosyl-1-alkyl-2-acylglycerol + UDP (R10804, EC 2.4.1.47). Catalysed by ceramide galactosyltransferase: 105315706, 109581221.
4) Galactosyl-1-alkyl-2-acylglycerol <=> Seminolipid. Reaction R10805. No gene is listed for this step.

## Phosphatidylcholine (PC) biosynthesis, choline => PC (module M00090, partly present)
1) Choline <=> Choline phosphate. Reaction R01021. No gene is listed for this step.
2) Choline phosphate <=> CDP-choline. CTP + Choline phosphate <=> Diphosphate + CDP-choline (R01890, EC 2.7.7.15). Catalysed by choline-phosphate cytidylyltransferase: 100634219.
3) CDP-choline <=> Phosphatidylcholine. CDP-choline + 1,2-Diacyl-sn-glycerol <=> CMP + Phosphatidylcholine (R01321, EC 2.7.8.2). Catalysed by diacylglycerol cholinephosphotransferase: 100638347.

## Phosphatidylethanolamine (PE) biosynthesis, PA => PS => PE (module M00093, partly present)
1) Phosphatidate <=> CDP-diacylglycerol. CTP + Phosphatidate <=> Diphosphate + CDP-diacylglycerol (R01799, EC 2.7.7.41). Catalysed by phosphatidate cytidylyltransferase: 100635512.
2) CDP-diacylglycerol <=> Phosphatidylserine. Reaction R01800. No gene is listed for this step.
3) Phosphatidylserine <=> Phosphatidylethanolamine. Phosphatidylserine <=> Phosphatidylethanolamine + CO2 (R02055, EC 4.1.1.65). Catalysed by phosphatidylserine decarboxylase: 100633126, 100634642, 100636251, 105314547.

## UDP-GlcA biosynthesis, myo-inositol => GlcA => UDP-GlcA (module M00994, partly present)
1) myo-Inositol <=> D-Glucuronate. myo-Inositol + Oxygen <=> D-Glucuronate + H2O (R01184, EC 1.13.99.1). Catalysed by inositol oxygenase: 100635262.
2) D-Glucuronate <=> D-Glucuronate 1-phosphate. ATP + D-Glucuronate <=> ADP + D-Glucuronate 1-phosphate (R01476, EC 2.7.1.43). Catalysed by glucuronokinase: 100635025.
3) D-Glucuronate 1-phosphate <=> UDP-glucuronate. Reaction R01381. No gene is listed for this step.

## Xanthophyll cycle (module M01046, partly present)
1) Violaxanthin <=> Antheraxanthin. Violaxanthin + Ascorbate <=> Antheraxanthin + Dehydroascorbate + H2O (R07178, EC 1.23.5.1). Catalysed by violaxanthin de-epoxidase: 109580811.
2) Antheraxanthin <=> Zeaxanthin. Antheraxanthin + Ascorbate <=> Zeaxanthin + Dehydroascorbate + H2O (R07179, EC 1.23.5.1). Catalysed by violaxanthin de-epoxidase: 109580811.
3) Zeaxanthin <=> Antheraxanthin. Reaction R06946. No gene is listed for this step.
4) Antheraxanthin <=> Violaxanthin. Reaction R06947. No gene is listed for this step.

## Further reactions
  But-2-enoyl-[acyl-carrier protein] <=> Butyryl-[acp]. Butyryl-[acp] + NADP+ <=> But-2-enoyl-[acyl-carrier protein] + NADPH + H+ (R04430, EC 1.3.1.-). Catalysed by mitochondrial enoyl-[acyl-carrier protein] reductase / trans-2-enoyl-CoA reductase: 100632199.
  Butyryl-[acp] + Malonyl-[acyl-carrier protein] <=> 3-Oxohexanoyl-[acp]. Butyryl-[acp] + Malonyl-[acyl-carrier protein] <=> 3-Oxohexanoyl-[acp] + CO2 + Acyl-carrier protein (R04952, EC 2.3.1.179). Catalysed by 3-oxoacyl-[acyl-carrier-protein] synthase II: 100641241.
  trans-Hex-2-enoyl-[acp] <=> Hexanoyl-[acp]. Hexanoyl-[acp] + NADP+ <=> trans-Hex-2-enoyl-[acp] + NADPH + H+ (R04956, EC 1.3.1.-). Catalysed by mitochondrial enoyl-[acyl-carrier protein] reductase / trans-2-enoyl-CoA reductase: 100632199.
  Hexanoyl-[acp] + Malonyl-[acyl-carrier protein] <=> 3-Oxooctanoyl-[acp]. Hexanoyl-[acp] + Malonyl-[acyl-carrier protein] <=> 3-Oxooctanoyl-[acp] + CO2 + Acyl-carrier protein (R04957, EC 2.3.1.179). Catalysed by 3-oxoacyl-[acyl-carrier-protein] synthase II: 100641241.
  trans-Oct-2-enoyl-[acp] <=> Octanoyl-[acp]. Octanoyl-[acp] + NADP+ <=> trans-Oct-2-enoyl-[acp] + NADPH + H+ (R04959, EC 1.3.1.-). Catalysed by mitochondrial enoyl-[acyl-carrier protein] reductase / trans-2-enoyl-CoA reductase: 100632199.
  Octanoyl-[acp] + Malonyl-[acyl-carrier protein] <=> 3-Oxodecanoyl-[acp]. Octanoyl-[acp] + Malonyl-[acyl-carrier protein] <=> 3-Oxodecanoyl-[acp] + CO2 + Acyl-carrier protein (R04960, EC 2.3.1.179). Catalysed by 3-oxoacyl-[acyl-carrier-protein] synthase II: 100641241.
  trans-Dec-2-enoyl-[acp] <=> Decanoyl-[acp]. Decanoyl-[acp] + NADP+ <=> trans-Dec-2-enoyl-[acp] + NADPH + H+ (R04962, EC 1.3.1.-). Catalysed by mitochondrial enoyl-[acyl-carrier protein] reductase / trans-2-enoyl-CoA reductase: 100632199.
  Decanoyl-[acp] + Malonyl-[acyl-carrier protein] <=> 3-Oxododecanoyl-[acp]. Decanoyl-[acp] + Malonyl-[acyl-carrier protein] <=> 3-Oxododecanoyl-[acp] + CO2 + Acyl-carrier protein (R04963, EC 2.3.1.179). Catalysed by 3-oxoacyl-[acyl-carrier-protein] synthase II: 100641241.
  trans-Dodec-2-enoyl-[acp] <=> Dodecanoyl-[acyl-carrier protein]. Dodecanoyl-[acyl-carrier protein] + NADP+ <=> trans-Dodec-2-enoyl-[acp] + NADPH + H+ (R04725, EC 1.3.1.-). Catalysed by mitochondrial enoyl-[acyl-carrier protein] reductase / trans-2-enoyl-CoA reductase: 100632199.
  Dodecanoyl-[acyl-carrier protein] + Malonyl-[acyl-carrier protein] <=> 3-Oxotetradecanoyl-[acp]. Dodecanoyl-[acyl-carrier protein] + Malonyl-[acyl-carrier protein] <=> 3-Oxotetradecanoyl-[acp] + CO2 + Acyl-carrier protein (R04726, EC 2.3.1.179). Catalysed by 3-oxoacyl-[acyl-carrier-protein] synthase II: 100641241.
  trans-Tetradec-2-enoyl-[acp] <=> Tetradecanoyl-[acp]. Tetradecanoyl-[acp] + NADP+ <=> trans-Tetradec-2-enoyl-[acp] + NADPH + H+ (R04967, EC 1.3.1.-). Catalysed by mitochondrial enoyl-[acyl-carrier protein] reductase / trans-2-enoyl-CoA reductase: 100632199.
  Tetradecanoyl-[acp] + Malonyl-[acyl-carrier protein] <=> 3-Oxohexadecanoyl-[acp]. Tetradecanoyl-[acp] + Malonyl-[acyl-carrier protein] <=> 3-Oxohexadecanoyl-[acp] + CO2 + Acyl-carrier protein (R04968, EC 2.3.1.179). Catalysed by 3-oxoacyl-[acyl-carrier-protein] synthase II: 100641241.
  trans-Hexadec-2-enoyl-[acp] <=> Hexadecanoyl-[acp]. Hexadecanoyl-[acp] + NADP+ <=> trans-Hexadec-2-enoyl-[acp] + NADPH + H+ (R04970, EC 1.3.1.-). Catalysed by mitochondrial enoyl-[acyl-carrier protein] reductase / trans-2-enoyl-CoA reductase: 100632199.
  (25R)-3alpha,7alpha,12alpha-Trihydroxy-5beta-cholestan-26-oyl-CoA <=> (25S)-3alpha,7alpha,12alpha-Trihydroxy-5beta-cholestan-26-oyl-CoA (R08734, EC 5.1.99.4). Catalysed by alpha-methylacyl-CoA racemase: 100633227.
  (25R)-3alpha,7alpha-Dihydroxy-5beta-cholestanoyl-CoA <=> (25S)-3alpha,7alpha-Dihydroxy-5beta-cholestanoyl-CoA (R08739, EC 5.1.99.4). Catalysed by alpha-methylacyl-CoA racemase: 100633227.
  Cycloartenol <=> 24-Methylidenecycloartanol. Cycloartenol + S-Adenosyl-L-methionine <=> 24-Methylidenecycloartanol + S-Adenosyl-L-homocysteine (R07481, EC 2.1.1.41). Catalysed by sterol 24-C-methyltransferase: 100639491.
  Obtusifoliol <=> 4alpha-Methyl-5alpha-ergosta-8,14,24(28)-trien-3beta-ol. Obtusifoliol + 3 [Reduced NADPH---hemoprotein reductase] + 3 Oxygen <=> 4alpha-Methyl-5alpha-ergosta-8,14,24(28)-trien-3beta-ol + Formate + 3 [Oxidized NADPH---hemoprotein reductase] + 4 H2O (R05731, EC 1.14.14.154). Catalysed by sterol 14alpha-demethylase: 100636481.
  Delta7-Avenasterol <=> 5-Dehydroavenasterol. Delta7-Avenasterol + 2 Ferrocytochrome b5 + Oxygen + 2 H+ <=> 5-Dehydroavenasterol + 2 Ferricytochrome b5 + 2 H2O (R07486, EC 1.14.19.20). Catalysed by Delta7-sterol 5-desaturase: 100635449.
  5-Dehydroavenasterol <=> Isofucosterol (R07487, EC 1.3.1.21). Catalysed by 7-dehydrocholesterol reductase: 100636367.
  5-Dehydroepisterol <=> 24-Methylenecholesterol (R07492, EC 1.3.1.21). Catalysed by 7-dehydrocholesterol reductase: 100636367.
  (3S)-Citramalyl-CoA <=> Acetyl-CoA + Pyruvate (R00237, EC 4.1.3.25). Catalysed by (S)-citramalyl-CoA lyase: 100631755.
  OPC8-CoA <=> trans-2-Enoyl-OPC8-CoA. OPC8-CoA + FAD <=> trans-2-Enoyl-OPC8-CoA + FADH2 (R07888, EC 1.3.3.6). Catalysed by acyl-CoA oxidase: 100632079, 100634835, 100636887, 100638349, 100639130, 100641682.
  OPC6-CoA <=> trans-2-Enoyl-OPC6-CoA. OPC6-CoA + FAD <=> trans-2-Enoyl-OPC6-CoA + FADH2 (R07892, EC 1.3.3.6). Catalysed by acyl-CoA oxidase: 100632079, 100634835, 100636887, 100638349, 100639130, 100641682.
  OPC4-CoA <=> trans-2-Enoyl-OPC4-CoA. OPC4-CoA + FAD <=> trans-2-Enoyl-OPC4-CoA + FADH2 (R07896, EC 1.3.3.6). Catalysed by acyl-CoA oxidase: 100632079, 100634835, 100636887, 100638349, 100639130, 100641682.
  4-Coumarate <=> p-Coumaroyl-CoA. ATP + 4-Coumarate + CoA <=> AMP + Diphosphate + p-Coumaroyl-CoA (R01616, EC 6.2.1.12). Catalysed by 4-coumarate--CoA ligase: 100635352.
  Citrate <=> Acetyl-CoA. ATP + Citrate + CoA <=> ADP + Orthophosphate + Acetyl-CoA + Oxaloacetate (R00352, EC 2.3.3.8). Catalysed by ATP citrate (pro-S)-lyase: 100640666.
  (2S)-Ethylmalonyl-CoA <=> (2R)-Ethylmalonyl-CoA (R09979, EC 5.1.99.1). Catalysed by methylmalonyl-CoA/ethylmalonyl-CoA epimerase: 100637435, 100641619, 100641874, 100641999.
  2-Oxoglutarate <=> L-Glutamate. L-Glutamate + NADP+ + H2O <=> 2-Oxoglutarate + Ammonia + NADPH + H+ (R00248, EC 1.4.1.3). Catalysed by glutamate dehydrogenase (NAD(P)+): 100635384.
  Dihydropteroate <=> Dihydrofolate. ATP + Dihydropteroate + L-Glutamate <=> ADP + Orthophosphate + Dihydrofolate (R02237, EC 6.3.2.17). Catalysed by folylpolyglutamate synthase: 100637932.
  Dihydrofolate <=> Tetrahydrofolate. Tetrahydrofolate + NAD+ <=> Dihydrofolate + NADH + H+ (R00936, EC 1.5.1.3). Catalysed by dihydrofolate reductase: 105312241.
  Dihydrofolate <=> Tetrahydrofolate. Tetrahydrofolate + NADP+ <=> Dihydrofolate + NADPH + H+ (R00939, EC 1.5.1.3). Catalysed by dihydrofolate reductase: 105312241.
  1-(5'-Phosphoribosyl)-5-amino-4-(N-succinocarboxamide)-imidazole <=> 1-(5'-Phosphoribosyl)-5-amino-4-imidazolecarboxamide. 1-(5'-Phosphoribosyl)-5-amino-4-(N-succinocarboxamide)-imidazole <=> Fumarate + 1-(5'-Phosphoribosyl)-5-amino-4-imidazolecarboxamide (R04559, EC 4.3.2.2). Catalysed by adenylosuccinate lyase: 100641035.
  (R)-2,3-Dihydroxy-3-methylbutanoate <=> 3-Methyl-2-oxobutanoic acid. (R)-2,3-Dihydroxy-3-methylbutanoate <=> 3-Methyl-2-oxobutanoic acid + H2O (R04441, EC 4.2.1.9). Catalysed by dihydroxy-acid dehydratase: 100632866.
  3-Methyl-2-oxobutanoic acid <=> L-Valine. L-Valine + 2-Oxoglutarate <=> 3-Methyl-2-oxobutanoic acid + L-Glutamate (R01214, EC 2.6.1.42). Catalysed by branched-chain amino acid aminotransferase: 100641810.
  Dolichyl phosphate D-mannose + [Protein]-L-serine <=> (Man)1 (Ser/Thr)1. Dolichyl phosphate D-mannose + [Protein]-L-serine <=> Dolichyl phosphate + G13027 (R07620, EC 2.4.1.109). Catalysed by dolichyl-phosphate-mannose-protein mannosyltransferase: 100637822, 100641038.
  D-Glycerate <=> 2-Phospho-D-glycerate. D-Glycerate + ATP <=> 2-Phospho-D-glycerate + ADP (R08572, EC 2.7.1.165). Catalysed by glycerate 2-kinase: 100637481.
  L-Glutamate <=> L-Glutamyl-tRNA(Glu). tRNA(Glu) + L-Glutamate + ATP <=> L-Glutamyl-tRNA(Glu) + Diphosphate + AMP (R05578, EC 6.1.1.17). Catalysed by glutamyl-tRNA synthetase: 105313784, 109588888; bifunctional glutamyl/prolyl-tRNA synthetase: 100636745.
  Malonyl-[acp] methyl ester <=> 3-Ketoglutaryl-[acp] methyl ester. Malonyl-[acp] methyl ester + Malonyl-[acyl-carrier protein] <=> 3-Ketoglutaryl-[acp] methyl ester + CO2 + Acyl-carrier protein (R10115, EC 2.3.1.179). Catalysed by 3-oxoacyl-[acyl-carrier-protein] synthase II: 100641241.
  Glutaryl-[acp] methyl ester <=> 3-Ketopimeloyl-[acp] methyl ester. Glutaryl-[acp] methyl ester + Malonyl-[acyl-carrier protein] <=> 3-Ketopimeloyl-[acp] methyl ester + CO2 + Acyl-carrier protein (R10119, EC 2.3.1.179). Catalysed by 3-oxoacyl-[acyl-carrier-protein] synthase II: 100641241.
  Uridine <=> alpha-D-Ribose 1-phosphate. Uridine + Orthophosphate <=> Uracil + alpha-D-Ribose 1-phosphate (R01876, EC 2.4.2.3). Catalysed by uridine phosphorylase: 100634659, 100635660.
  2,5-Diamino-6-(5-phospho-D-ribosylamino)pyrimidin-4(3H)-one <=> 5-Amino-6-(5'-phosphoribosylamino)uracil. 2,5-Diamino-6-(5-phospho-D-ribosylamino)pyrimidin-4(3H)-one + H2O <=> 5-Amino-6-(5'-phosphoribosylamino)uracil + Ammonia (R03459, EC 3.5.4.26). Catalysed by diaminohydroxyphosphoribosylaminopyrimidine deaminase / 5-amino-6-(5-phosphoribosylamino)uracil reductase: 109582755.
  5-Amino-6-(5'-phosphoribosylamino)uracil <=> 5-Amino-6-(5'-phospho-D-ribitylamino)uracil. 5-Amino-6-(5'-phospho-D-ribitylamino)uracil + NADP+ <=> 5-Amino-6-(5'-phosphoribosylamino)uracil + NADPH + H+ (R03458, EC 1.1.1.193). Catalysed by diaminohydroxyphosphoribosylaminopyrimidine deaminase / 5-amino-6-(5-phosphoribosylamino)uracil reductase: 109582755.
  Riboflavin <=> FMN. ATP + Riboflavin <=> ADP + FMN (R00549, EC 2.7.1.26). Catalysed by riboflavin kinase: 100639978.
  FMN <=> FAD. ATP + FMN <=> Diphosphate + FAD (R00161, EC 2.7.7.2). Catalysed by FAD synthetase: 100640191.
  L-Cystathionine <=> L-Homocysteine. L-Cystathionine + H2O <=> L-Homocysteine + Ammonia + Pyruvate (R01286, EC 4.4.1.13). Catalysed by kynurenine---oxoglutarate transaminase / cysteine-S-conjugate beta-lyase / glutamine---phenylpyruvate transaminase: 100641141.
  L-Homocysteine <=> L-Methionine. 5-Methyltetrahydrofolate + L-Homocysteine <=> Tetrahydrofolate + L-Methionine (R00946, EC 2.1.1.13). Catalysed by 5-methyltetrahydrofolate--homocysteine methyltransferase: 100631542, 100642068.
  Cob(II)yrinate a,c diamide <=> Adenosyl cobyrinate a,c diamide. 2 ATP + 2 Cob(II)yrinate a,c diamide + [Reduced NADPH---hemoprotein reductase] <=> 2 Triphosphate + 2 Adenosyl cobyrinate a,c diamide + [Oxidized NADPH---hemoprotein reductase] (R12184, EC 2.5.1.17). Catalysed by cob(I)alamin adenosyltransferase: 100634653, 100638517.
  5-Carboxy-2-pentenoyl-CoA <=> (3S)-3-Hydroxyadipyl-CoA. 5-Carboxy-2-pentenoyl-CoA + H2O <=> (3S)-3-Hydroxyadipyl-CoA (R06942, EC 4.2.1.17). Catalysed by enoyl-CoA hydratase: 100633933; enoyl-CoA hydratase / long-chain 3-hydroxyacyl-CoA dehydrogenase: 100631983.
  (3S)-3-Hydroxyadipyl-CoA <=> 3-Oxoadipyl-CoA. (3S)-3-Hydroxyadipyl-CoA + NAD+ <=> 3-Oxoadipyl-CoA + NADH + H+ (R06941, EC 1.1.1.35). Catalysed by 3-hydroxyacyl-CoA dehydrogenase: 100637276.
  D-Fructose 6-phosphate <=> D-Mannose 6-phosphate. D-Mannose 6-phosphate <=> D-Fructose 6-phosphate (R00772, EC 5.3.1.8). Catalysed by mannose-6-phosphate isomerase: 100637009, 105315469.
  Oxaloacetate <=> L-Aspartate. L-Aspartate + 2-Oxoglutarate <=> Oxaloacetate + L-Glutamate (R00355, EC 2.6.1.1). Catalysed by aspartate aminotransferase, cytoplasmic: 100631759, 100631884; aspartate aminotransferase, mitochondrial: 100637855, 100639495, 100642104.
  Pyruvate <=> L-Alanine. L-Alanine + 2-Oxoglutarate <=> Pyruvate + L-Glutamate (R00258, EC 2.6.1.2). Catalysed by alanine transaminase: 100634012.
  N-Acetyl-L-citrulline <=> L-Citrulline. N-Acetyl-L-citrulline + H2O <=> Acetate + L-Citrulline (R09107, EC 3.5.1.16). Catalysed by acetylornithine deacetylase: 100632106.
  7,8-Dihydroneopterin 3'-triphosphate <=> 6-Carboxy-5,6,7,8-tetrahydropterin. 7,8-Dihydroneopterin 3'-triphosphate + H2O <=> 6-Carboxy-5,6,7,8-tetrahydropterin + Acetaldehyde + Triphosphate (R09959, EC 4.1.2.50). Catalysed by 6-pyruvoyltetrahydropterin/6-carboxytetrahydropterin synthase: 100633397, 105315318, 109582097, 109584937.
  Acetate <=> Acetyl-CoA. ATP + Acetate + CoA <=> AMP + Diphosphate + Acetyl-CoA (R00235, EC 6.2.1.1). Catalysed by acetyl-CoA synthetase: 100632115, 100639483.
  2-Oxo-3-hydroxy-4-phosphobutanoate <=> O-Phospho-4-hydroxy-L-threonine. O-Phospho-4-hydroxy-L-threonine + 2-Oxoglutarate <=> 2-Oxo-3-hydroxy-4-phosphobutanoate + L-Glutamate (R05085, EC 2.6.1.52). Catalysed by phosphoserine aminotransferase: 100633156.
  Pyridoxine phosphate <=> Pyridoxal phosphate. Pyridoxine phosphate + Oxygen <=> Hydrogen peroxide + Pyridoxal phosphate (R00278, EC 1.4.3.5). Catalysed by pyridoxamine 5'-phosphate oxidase: 100635257, 105316404, 105316423, 105316435.
  Thiamin monophosphate <=> Thiamine. Thiamin monophosphate + H2O <=> Thiamine + Orthophosphate (R02135, EC 3.1.3.2). Catalysed by low molecular weight phosphotyrosine protein phosphatase: 100635915.
  Thiamine <=> Thiamin diphosphate. ATP + Thiamine <=> AMP + Thiamin diphosphate (R00619, EC 2.7.6.2). Catalysed by thiamine pyrophosphokinase: 105314939, 105315275, 105315527.
  17alpha-Hydroxyprogesterone <=> 5alpha-Pregnan-17alpha-ol-3,20-dione. 5alpha-Pregnan-17alpha-ol-3,20-dione + NADP+ <=> 17alpha-Hydroxyprogesterone + NADPH + H+ (R13215, EC 1.3.1.22). Catalysed by 3-oxo-5-alpha-steroid 4-dehydrogenase 1: 100633807.
  2-trans,6-trans-Farnesal <=> Farnesoic acid. 2-trans,6-trans-Farnesal + NAD+ + H2O <=> Farnesoic acid + NADH + H+ (R08146, EC 1.2.1.3). Catalysed by aldehyde dehydrogenase (NAD+): 100632196, 100635156, 100638181, 100641287, 105312369.
  L-Cystathionine <=> L-Cysteine. L-Cystathionine + H2O <=> L-Cysteine + Ammonia + 2-Oxobutanoate (R01001, EC 4.4.1.1). Catalysed by cystathionine gamma-lyase: 100634445, 100634864.
  Ammonia <=> L-Glutamine. ATP + L-Glutamate + Ammonia <=> ADP + Orthophosphate + L-Glutamine (R00253, EC 6.3.1.2). Catalysed by glutamine synthetase: 105312699, 105316754.
  (2R)-3-Sulfolactate <=> 3-Sulfopyruvate. (2R)-3-Sulfolactate + NAD+ <=> 3-Sulfopyruvate + NADH + H+ (R07136, EC 1.1.1.37). Catalysed by malate dehydrogenase: 100639823; malate dehydrogenase: 100641593.
  N-Acetylornithine <=> L-Ornithine. N-Acetylornithine + H2O <=> Acetate + L-Ornithine (R00669, EC 3.5.1.14, 3.5.1.16). Catalysed by acetylornithine deacetylase: 100632106; aminoacylase: 100634447.
  L-Aspartate <=> beta-Alanine. L-Aspartate <=> beta-Alanine + CO2 (R00489, EC 4.1.1.15). Catalysed by glutamate decarboxylase: 109586200.
